Pentose and glucuronate interconversions in Escherichia coli O111 H11 str CVM9534
Subsystem of AGORA2 Escherichia coli O111 H11 str CVM9534, a genome-scale metabolic model of Escherichia coli O111 H11 str CVM9534, version 2.01. It holds 16 reactions and 16 genes.

1. arabinose-5-phosphate isomerase (A5PISO), EC 5.3.1.13
   D-ribulose 5-phosphate(2-) ⇌ D-Arabinose 5-phosphate  (cytosol)
   Genes: BE43_RS21240

2. altronate hydrolase (ALTRH), EC 4.2.1.7
   D-Altronate → 2-Dehydro-3-deoxy-D-gluconate + H2O  (cytosol)
   Genes: BE43_RS20685

3. 2-dehydro-3-deoxygluconokinase (DDGLK), EC 2.7.1.178, 2.7.1.45
   2-Dehydro-3-deoxy-D-gluconate + ATP → 2-Dehydro-3-deoxy-D-gluconate 6-phosphate + ADP + H+  (cytosol)
   Genes: BE43_RS21370

4. L-arabinose isomerase (ARAI), EC 5.3.1.4
   L-arabinose ⇌ L-Ribulose  (cytosol)
   Genes: BE43_RS00040

5. glucuronate isomerase (D-glucuronate) (GUI1), EC 5.3.1.12
   D-glucuronate ⇌ D-Fructuronate  (cytosol)
   Genes: BE43_RS20690

6. Mannonate oxidoreductase (MANAO), EC 1.1.1.57
   D-Mannonate + NAD+ ⇌ D-Fructuronate + H+ + NADH  (cytosol)
   Genes: BE43_RS02785 or BE43_RS00870

7. glucuronate isomerase (D-galacturonate) (GUI2), EC 5.3.1.12
   D-Galacturonate ⇌ D-Tagaturonate  (cytosol)
   Genes: BE43_RS20690

8. tagaturonate reductase (TAGURr), EC 1.1.1.58
   D-Altronate + NAD+ ⇌ H+ + NADH + D-Tagaturonate  (cytosol)
   Genes: BE43_RS15390

9. 3-keto-L-gulonate 6-phosphate decarboxylase (KG6PDC), EC 4.1.1.85
   3-keto-L-gulonate-6-phosphate + H+ → CO2 + L-Xylulose 5-phosphate  (cytosol)
   Genes: BE43_RS11905

10. L-ribulose-5-phosphate 3-epimerase (RB5PE), EC 5.1.3.22, 5.-.-.-
   L-Ribulose 5-phosphate ⇌ L-Xylulose 5-phosphate  (cytosol)
   Genes: 1165946.3.2265_37.peg or 1165946.3.3701_38.peg

11. D-mannonate hydrolyase (MNNH), EC 4.2.1.8
   D-Mannonate → 2-Dehydro-3-deoxy-D-gluconate + H2O  (cytosol)
   Genes: BE43_RS00875

12. L-ribulose-phosphate 4-epimerase (RBP4E), EC 5.1.3.4
   L-Ribulose 5-phosphate ⇌ D-xylulose 5-phosphate(2-)  (cytosol)
   Genes: BE43_RS00045

13. Rhamnulokinase (RMK2), EC 2.7.1.5
   ATP + L-xylulose ⇌ ADP + H+ + L-Xylulose 1-phosphate  (cytosol)
   Genes: BE43_RS13355

14. xylose isomerase (XYLI1), EC 5.3.1.5
   aldehydo-D-xylose ⇌ D-xylulose  (cytosol)
   Genes: BE43_RS02425

15. 3-Dehydro-L-gulonate:NAD+ 2-oxidoreductase (3DGUR), EC 1.1.1.130
   3-dehydro-L-gulonate + NADP+ ⇌ (4R,5S)-4,5,6-trihydroxy-2,3-dioxohexanoate + H+ + NADPH  (cytosol)
   Genes: BE43_RS26720

16. 2,3 dioxo-L-gulonate reductase (DOGULNR), EC 1.1.1.-
   (4R,5S)-4,5,6-trihydroxy-2,3-dioxohexanoate + H+ + NADH → 3-dehydro-L-gulonate + NAD+  (cytosol)
   Genes: BE43_RS26720